AGORA2 Helicobacter pylori Hp P 4: Vitamin B12 metabolism
Organism: Helicobacter pylori Hp P 4
10 reactions and 1 gene.
Reactions are grouped by the subsystem they have in other AGORA2 strains.

1. Cobinamide adenyltransferase (CBIAT), EC 2.5.1.17
   ATP + Cobinamide + H+ <=> Adenosyl cobinamide + triphosphate(5-)  (cytoplasm)

2. Adenosyl cobinamide kinase (ADOCBIK), EC 2.7.1.156
   Adenosyl cobinamide + ATP => Adenosyl cobinamide phosphate + ADP + H+  (cytoplasm)

3. Adenosyl cobinamide phosphate guanyltransferase (ACBIPGT), EC 2.7.1.156
   Adenosyl cobinamide phosphate + GTP + H+ => Adenosine-GDP-cobinamide + Diphosphate  (cytoplasm)

4. Adenosylcobalamin 5-phosphate synthase (ADOCBLS), EC 3.1.3.73
   Adenosine-GDP-cobinamide + N1-(alpha-D-ribosyl)-5,6-dimethylbenzimidazole => Adenosylcobalamin + GMP + H+  (cytoplasm)

5. Oxygen Independent coproporphyrinogen-III oxidase (CPPPGO2), EC 1.3.99.22
   2 S-Adenosyl-L-methionine + Coproporphyrinogen III => 2 CO2 + 2 5-Deoxyadenosine + 2 L-methionine + Protoporphyrinogen IX  (cytoplasm)
   Genes: AYS44_RS04130

6. protoporphyrinogen oxidase (anaerobic) (PPPGO3), EC 1.3.3.4
   3 Fumarate + Protoporphyrinogen IX => Protoporphyrin + 3 Succinate  (cytoplasm)

7. alpha-ribazole 5-phosphate phosphatase (RZ5PP), EC 3.1.3.-
   N1-(5-Phospho-alpha-D-ribosyl)-5,6-dimethylbenzimidazole + H2O => phosphate + N1-(alpha-D-ribosyl)-5,6-dimethylbenzimidazole  (cytoplasm)

8. uroporphyrinogen methyltransferase (UPP3MT), EC 2.1.1.107
   2 S-Adenosyl-L-methionine + Uroporphyrinogen III => 2 S-Adenosyl-L-homocysteine + dihydrosirohydrochlorin + H+  (cytoplasm)

9. sirohydrochlorin dehydrogenase (NAD) (SHCHD2), EC 1.3.1.76, 2.1.1.107
   dihydrosirohydrochlorin + NAD+ => H+ + NADH + sirohydrochlorin  (cytoplasm)

10. sirohydrochlorin ferrochelatase (SHCHF), EC 2.1.1.107, 1.3.1.76, 4.99.1.4
   Fe2+ + sirohydrochlorin => 3 H+ + Siroheme  (cytoplasm)